# Ether lipid metabolism - Enterobacter sp. HNDS-6
KEGG pathway enth00565
Organism: Enterobacter sp. HNDS-6 (Prokaryotes > Bacteria > Enterobacteria > Enterobacter)
Genes are placed on KEGG's reference pathway by orthology. The organism may not use every step.
Only part of this genome's gene assignments is listed here.
Class: Metabolism > Lipid metabolism

Reactions
O-1-Alk-1-enyl-2-acyl-sn-glycero-3-phosphoethanolamine => 1-(1-Alkenyl)-sn-glycero-3-phosphoethanolamine. O-1-Alk-1-enyl-2-acyl-sn-glycero-3-phosphoethanolamine + H2O <=> 1-(1-Alkenyl)-sn-glycero-3-phosphoethanolamine + Carboxylate (R07379, EC 3.1.1.4). Catalysed by phospholipase A1/A2: pldA (ABFI50_08200).
1-Radyl-2-acyl-sn-glycero-3-phosphocholine => 1-Organyl-2-lyso-sn-glycero-3-phosphocholine. 1-Radyl-2-acyl-sn-glycero-3-phosphocholine + H2O <=> 1-Organyl-2-lyso-sn-glycero-3-phosphocholine + Carboxylate (R07387, EC 3.1.1.4). Catalysed by phospholipase A1/A2: pldA.
